One subsystem of 1196177.3 (emmamglass/PATHGENN), a genome-scale metabolic model of Listeria monocytogenes serotype 1/2a str. 95-0093: 7 reactions and 20 genes.
The model file names no subsystems; reactions are grouped by the subsystem or pathway that their identifiers have in BiGG, VMH, KEGG or MetaCyc, so a group may be only a fragment of its pathway.
The model names genes by KEGG entries, such as lch:Lcho_3330. These are probably homologs, not this organism's own genes.

reaction | equation | compartment | EC | gene rule | PMID
Hexokinase | D-Glucose + ATP <-> D-glucose-6-phosphate + ADP + H+ | cytosol | 2.7.1.1, 2.7.1.2 | lch:Lcho_3330 or rdp:RD2015_3675 or fmo:C4N19_01680 or aqt:FN924_15425 or lmo:lmo1339 or bgl:bglu_1g08040 or masw:AM586_23275 or myl:C3E77_01360 or gym:GYMC10_4090 or cbe:Cbei_4565 or miu:ABE85_02535 or bce:BC0441 or lmot:LMOSLCC2540_0038 | -
Myo-Inositol-1(Or 4)-Monophosphatase | Inositol 3-phosphate + H2O -> Phosphate + L-Inositol | cytosol | 3.1.3.25 | eat:EAT1b_2794 or lmn:LM5578_1149 | -
myo-Inositol:NAD+ 2-oxidoreductase | L-Inositol + NAD <-> 2-Inosose + NADH + H+ | cytosol | 1.1.1.18 | rbz:B9057_15570 | -
Dttp:Alpha-D-Glucose-1-Phosphate Thymidylyltransferase | Glucose-1-phosphate + TTP <-> PPi + dTDPglucose | cytosol | 2.7.7.24 | lmo:lmo1081 | -
Dtdp-Glucose 4,6-Dehydratase | dTDPglucose -> dTDP-4-oxo-6-deoxy-D-glucose + H2O | cytosol | 4.2.1.46 | lmn:LM5578_1166 | -
dTDP-4-dehydro-6-deoxy-D-glucose 3,5-epimerase | dTDP-4-oxo-6-deoxy-D-glucose <-> dTDP-4-oxo-L-rhamnose | cytosol | 5.1.3.13 | lmo:lmo1082 | -
Dtdp-4-Dehydrorhamnose Reductase | NADPH + H+ + dTDP-4-oxo-L-rhamnose <-> dTDP-rhamnose + NADP | cytosol | 1.1.1.133 | lmn:LM5578_1167 | -

Subsystem: Streptomycin biosynthesis